Glycerophospholipid metabolism in an organism or community that the file does not name (part 2 of 2)
Subsystem of iEC1364_W_unique_geranyl (ivanmm25/FLYCOP_tools), a genome-scale metabolic model of an organism or community that the file does not name. It holds 248 reactions and 26 genes.
The model file names no subsystems; reactions are grouped by the subsystem or pathway that their identifiers have in BiGG, VMH, KEGG or MetaCyc, so a group may be only a fragment of its pathway.

126. Apolipoprotein N-acyltransferase (phosphatidylethanolamine, periplasm) (ALPATE160pp)
   Phosphatidylethanolamine (dihexadecanoyl, n-C16:0) + Applipoprotein → 2-Acyl-sn-glycero-3-phosphoethanolamine (n-C16:0) + Lipoprotein  (periplasm)
   Genes: ECW_m0712 and ECW_m1844

127. Aldose reductase (acetol) (ALR4x)
   NADH + H+ + Acetol cytosol → NAD+ + (R)-Propane-1,2-diol  (cytosol)
   Genes: ECW_m4302

128. Glycerophosphodiester phosphodiesterase (Glycerophosphoinositol) (GPDDA5), EC 3.1.4.44
   H2O + Sn-Glycero-3-phospho-1-inositol → H+ + Glycerol 3-phosphate + Myo-Inositol  (cytosol)
   Genes: ECW_m3708

129. Glycerophosphodiester phosphodiesterase (Glycerophosphoinositol) (GPDDA5pp), EC 3.1.4.44
   H2O + Sn-Glycero-3-phospho-1-inositol → H+ + Glycerol 3-phosphate + Myo-Inositol  (periplasm)
   Genes: ECW_m2433

130. Lysophospholipase L2 (2-acylglycerophosphotidate, n-C12:0) (LPLIPAL2A120), EC 3.1.1.5
   H2O + 2-dodecanoyl-sn-glycerol 3-phosphate → 2 H+ + Dodecanoate (n-C12:0) + Glycerol 3-phosphate  (cytosol)
   Genes: ECW_m4127

131. Lysophospholipase L2 (2-acylglycerophosphotidate, n-C14:0) (LPLIPAL2A140), EC 3.1.1.5
   H2O + 2-tetradecanoyl-sn-glycerol 3-phosphate → 2 H+ + Tetradecanoate (n-C14:0) + Glycerol 3-phosphate  (cytosol)
   Genes: ECW_m4127

132. Lysophospholipase L2 (2-acylglycerophosphotidate, n-C14:1) (LPLIPAL2A141), EC 3.1.1.5
   H2O + 2-tetradec-7-enoyl-sn-glycerol 3-phosphate → 2 H+ + Tetradecenoate (n-C14:1) + Glycerol 3-phosphate  (cytosol)
   Genes: ECW_m4127

133. Lysophospholipase L2 (2-acylglycerophosphotidate, n-C16:0) (LPLIPAL2A160), EC 3.1.1.5
   H2O + 2-hexadecanoyl-sn-glycerol 3-phosphate → 2 H+ + Hexadecanoate (n-C16:0) + Glycerol 3-phosphate  (cytosol)
   Genes: ECW_m4127

134. Lysophospholipase L2 (2-acylglycerophosphotidate, n-C16:1) (LPLIPAL2A161)
   H2O + 2-hexadec-9-enoyl-sn-glycerol 3-phosphate → 2 H+ + Hexadecenoate (n-C16:1) + Glycerol 3-phosphate  (cytosol)
   Genes: ECW_m4127

135. Lysophospholipase L2 (2-acylglycerophosphotidate, n-C18:0) (LPLIPAL2A180), EC 3.1.1.5
   H2O + 2-octadecanoyl-sn-glycerol 3-phosphate → 2 H+ + Octadecanoate (n-C18:0) + Glycerol 3-phosphate  (cytosol)
   Genes: ECW_m4127

136. Lysophospholipase L2 (2-acylglycerophosphotidate, n-C18:1) (LPLIPAL2A181)
   H2O + 2-octadec-11-enoyl-sn-glycerol 3-phosphate → 2 H+ + Octadecenoate (n-C18:1) + Glycerol 3-phosphate  (cytosol)
   Genes: ECW_m4127

137. Lysophospholipase L2 (2-acylglycerophosphoethanolamine, n-C12:0) (LPLIPAL2E120)
   H2O + 2-Acyl-sn-glycero-3-phosphoethanolamine (n-C12:0) → H+ + Dodecanoate (n-C12:0) + Sn-Glycero-3-phosphoethanolamine  (cytosol)
   Genes: ECW_m4127

138. Lysophospholipase L2 (2-acylglycerophosphoethanolamine, n-C14:0) (LPLIPAL2E140)
   H2O + 2-Acyl-sn-glycero-3-phosphoethanolamine (n-C14:0) → H+ + Tetradecanoate (n-C14:0) + Sn-Glycero-3-phosphoethanolamine  (cytosol)
   Genes: ECW_m4127

139. Lysophospholipase L2 (2-acylglycerophosphoethanolamine, n-C14:1) (LPLIPAL2E141)
   H2O + 2-Acyl-sn-glycero-3-phosphoethanolamine (n-C14:1) → H+ + Tetradecenoate (n-C14:1) + Sn-Glycero-3-phosphoethanolamine  (cytosol)
   Genes: ECW_m4127

140. Lysophospholipase L2 (2-acylglycerophosphoethanolamine, n-C16:0) (LPLIPAL2E160), EC 3.1.1.5
   H2O + 2-Acyl-sn-glycero-3-phosphoethanolamine (n-C16:0) → H+ + Hexadecanoate (n-C16:0) + Sn-Glycero-3-phosphoethanolamine  (cytosol)
   Genes: ECW_m4127

141. Lysophospholipase L2 (2-acylglycerophosphoethanolamine, n-C16:1) (LPLIPAL2E161)
   H2O + 2-Acyl-sn-glycero-3-phosphoethanolamine (n-C16:1) → H+ + Hexadecenoate (n-C16:1) + Sn-Glycero-3-phosphoethanolamine  (cytosol)
   Genes: ECW_m4127

142. Lysophospholipase L2 (2-acylglycerophosphoethanolamine, n-C18:0) (LPLIPAL2E180), EC 3.1.1.5
   H2O + 2-Acyl-sn-glycero-3-phosphoethanolamine (n-C18:0) → H+ + Octadecanoate (n-C18:0) + Sn-Glycero-3-phosphoethanolamine  (cytosol)
   Genes: ECW_m4127

143. Lysophospholipase L2 (2-acylglycerophosphoethanolamine, n-C18:1) (LPLIPAL2E181)
   H2O + 2-Acyl-sn-glycero-3-phosphoethanolamine (n-C18:1) → H+ + Octadecenoate (n-C18:1) + Sn-Glycero-3-phosphoethanolamine  (cytosol)
   Genes: ECW_m4127

144. Lysophospholipase L2 (2-acylglycerophosphoglycerol, n-C12:0) (LPLIPAL2G120)
   H2O + 2-Acyl-sn-glycero-3-phosphoglycerol (n-C12:0) → H+ + Dodecanoate (n-C12:0) + Glycerophosphoglycerol  (cytosol)
   Genes: ECW_m4127

145. Lysophospholipase L2 (2-acylglycerophosphoglycerol, n-C14:0) (LPLIPAL2G140)
   H2O + 2-Acyl-sn-glycero-3-phosphoglycerol (n-C14:0) → H+ + Tetradecanoate (n-C14:0) + Glycerophosphoglycerol  (cytosol)
   Genes: ECW_m4127

146. Lysophospholipase L2 (2-acylglycerophosphoglycerol, n-C14:1) (LPLIPAL2G141)
   H2O + 2-Acyl-sn-glycero-3-phosphoglycerol (n-C14:1) → H+ + Tetradecenoate (n-C14:1) + Glycerophosphoglycerol  (cytosol)
   Genes: ECW_m4127

147. Lysophospholipase L2 (2-acylglycerophosphoglycerol, n-C16:0) (LPLIPAL2G160)
   H2O + 2-Acyl-sn-glycero-3-phosphoglycerol (n-C16:0) → H+ + Hexadecanoate (n-C16:0) + Glycerophosphoglycerol  (cytosol)
   Genes: ECW_m4127

148. Lysophospholipase L2 (2-acylglycerophosphoglycerol, n-C16:1) (LPLIPAL2G161)
   H2O + 2-Acyl-sn-glycero-3-phosphoglycerol (n-C16:1) → H+ + Hexadecenoate (n-C16:1) + Glycerophosphoglycerol  (cytosol)
   Genes: ECW_m4127

149. Lysophospholipase L2 (2-acylglycerophosphoglycerol, n-C18:0) (LPLIPAL2G180)
   H2O + 2-Acyl-sn-glycero-3-phosphoglycerol (n-C18:0) → H+ + Octadecanoate (n-C18:0) + Glycerophosphoglycerol  (cytosol)
   Genes: ECW_m4127

150. Lysophospholipase L2 (2-acylglycerophosphoglycerol, n-C18:1) (LPLIPAL2G181)
   H2O + 2-Acyl-sn-glycero-3-phosphoglycerol (n-C18:1) → H+ + Octadecenoate (n-C18:1) + Glycerophosphoglycerol  (cytosol)
   Genes: ECW_m4127

151. Glycerophosphodiester phosphodiesterase (Glycerophosphocholine) (GPDDA1), EC 3.1.4.2, 3.1.4.46
   H2O + Sn-Glycero-3-phosphocholine → H+ + Glycerol 3-phosphate + Choline  (cytosol)
   Genes: ECW_m3708

152. Glycerophosphodiester phosphodiesterase (Glycerophosphocholine) (GPDDA1pp), EC 3.1.4.2, 3.1.4.46
   H2O + Sn-Glycero-3-phosphocholine → H+ + Choline + Glycerol 3-phosphate  (periplasm)
   Genes: ECW_m2433

153. Glycerophosphodiester phosphodiesterase (Glycerophosphoserine) (GPDDA3), EC 3.1.4.46
   H2O + Glycerophosphoserine → L-Serine + H+ + Glycerol 3-phosphate  (cytosol)
   Genes: ECW_m3708

154. Glycerophosphodiester phosphodiesterase (Glycerophosphoserine) (GPDDA3pp), EC 3.1.4.46
   H2O + Glycerophosphoserine → H+ + Glycerol 3-phosphate + L-Serine  (periplasm)
   Genes: ECW_m2433

155. Phosphatidylglycerol phosphate phosphatase (periplasm, n-C16:0) (PGPP160pp), EC 3.1.3.27
   H2O + Phosphatidylglycerophosphate (dihexadecanoyl, n-C16:0) → Phosphatidylglycerol (dihexadecanoyl, n-C16:0) + Phosphate  (periplasm)
   Genes: ECW_m0487 or ECW_m1372

156. Apolipoprotein N-acyltransferase (phosphatidylglycerol, periplasm) (ALPATG160pp)
   Phosphatidylglycerol (dihexadecanoyl, n-C16:0) + Applipoprotein → 2-Acyl-sn-glycero-3-phosphoglycerol (n-C16:0) + Lipoprotein  (periplasm)
   Genes: ECW_m0712 and ECW_m1844

157. Cardiolipin synthase (periplasmic, n-C16:0) (CLPNS160pp)
   2 Phosphatidylglycerol (dihexadecanoyl, n-C16:0) ⇌ Cardiolipin (tetrahexadecanoyl, n-C16:0) + Glycerol  (periplasm)
   Genes: ECW_m0845 or ECW_m1341

158. Cardiolipin hydrolase (periplasm, n-C16:0) (CLPNH160pp)
   Cardiolipin (tetrahexadecanoyl, n-C16:0) + H2O → Phosphatidylglycerol (dihexadecanoyl, n-C16:0) + H+ + 1,2-dihexadecanoyl-sn-glycerol 3-phosphate  (periplasm)

159. Phosphatidate phosphatase (periplasmic, n-C16:0) (PAPA160pp), EC 3.1.3.4
   H2O + 1,2-dihexadecanoyl-sn-glycerol 3-phosphate → 1,2-Diacyl-sn-glycerol (dihexadecanoyl, n-C16:0) + Phosphate  (periplasm)
   Genes: ECW_m1372

160. Phospholipase A1 (phosphatidate, n-C16:0) (periplasm) (PLIPA1A160pp), EC 3.1.1.32
   H2O + 1,2-dihexadecanoyl-sn-glycerol 3-phosphate → 2-hexadecanoyl-sn-glycerol 3-phosphate + Hexadecanoate (n-C16:0)  (periplasm)
   Genes: ECW_m4123

161. Phospholipase A2 (phosphatidate, n-C16:0) (periplasm) (PLIPA2A160pp), EC 3.1.1.4
   H2O + 1,2-dihexadecanoyl-sn-glycerol 3-phosphate → H+ + Hexadecanoate (n-C16:0) + 1-hexadecanoyl-sn-glycerol 3-phosphate  (periplasm)
   Genes: ECW_m4123

162. Lysophospholipase L1 (2-acylglycerophosphotidate, n-C16:0) (periplasm) (LPLIPAL1A160pp), EC 3.1.1.5
   H2O + 1-hexadecanoyl-sn-glycerol 3-phosphate → H+ + Hexadecanoate (n-C16:0) + Glycerol 3-phosphate  (periplasm)
   Genes: ECW_m0567

163. Phospholipase A1 (phosphatidylglycerol, n-C16:0) (periplasm) (PLIPA1G160pp)
   Phosphatidylglycerol (dihexadecanoyl, n-C16:0) + H2O → H+ + 2-Acyl-sn-glycero-3-phosphoglycerol (n-C16:0) + Hexadecanoate (n-C16:0)  (periplasm)
   Genes: ECW_m4123

164. Phospholipase A2 (phosphatidylglycerol, n-C16:0) (periplasm) (PLIPA2G160pp)
   Phosphatidylglycerol (dihexadecanoyl, n-C16:0) + H2O → H+ + Hexadecanoate (n-C16:0) + 1-Acyl-sn-glycero-3-phosphoglycerol (n-C16:0)  (periplasm)
   Genes: ECW_m4123

165. Lysophospholipase L1 (2-acylglycerophosphoglycerol, n-C16:0) (periplasm) (LPLIPAL1G160pp)
   H2O + 1-Acyl-sn-glycero-3-phosphoglycerol (n-C16:0) → H+ + Hexadecanoate (n-C16:0) + Glycerophosphoglycerol  (periplasm)
   Genes: ECW_m0567

166. Glycerophosphodiester phosphodiesterase (Glycerophosphoglycerol) (GPDDA4pp), EC 3.1.4.46
   H2O + Glycerophosphoglycerol → H+ + Glycerol + Glycerol 3-phosphate  (periplasm)
   Genes: ECW_m2433

167. Cardiolipin synthase (periplasmic, n-C12:0) (CLPNS120pp)
   2 Phosphatidylglycerol (didodecanoyl, n-C12:0) ⇌ Cardiolipin (tetradodecanoyl, n-C12:0) + Glycerol  (periplasm)
   Genes: ECW_m0845 or ECW_m1341

168. Cardiolipin hydrolase (periplasm, n-C12:0) (CLPNH120pp)
   H2O + Cardiolipin (tetradodecanoyl, n-C12:0) → H+ + Phosphatidylglycerol (didodecanoyl, n-C12:0) + 1,2-didodecanoyl-sn-glycerol 3-phosphate  (periplasm)

169. Phosphatidate phosphatase (periplasmic, n-C12:0) (PAPA120pp)
   H2O + 1,2-didodecanoyl-sn-glycerol 3-phosphate → 1,2-Diacyl-sn-glycerol (didodecanoyl, n-C12:0) + Phosphate  (periplasm)
   Genes: ECW_m1372

170. Phospholipase A1 (phosphatidate, n-C12:0) (periplasm) (PLIPA1A120pp), EC 3.1.1.32
   H2O + 1,2-didodecanoyl-sn-glycerol 3-phosphate → 2-dodecanoyl-sn-glycerol 3-phosphate + Dodecanoate (n-C12:0)  (periplasm)
   Genes: ECW_m4123

171. Phospholipase A2 (phosphatidate, n-C12:0) (periplasm) (PLIPA2A120pp), EC 3.1.1.4
   H2O + 1,2-didodecanoyl-sn-glycerol 3-phosphate → H+ + Dodecanoate (n-C12:0) + 1-dodecanoyl-sn-glycerol 3-phosphate  (periplasm)
   Genes: ECW_m4123

172. Lysophospholipase L1 (2-acylglycerophosphotidate, n-C12:0) (periplasm) (LPLIPAL1A120pp), EC 3.1.1.5
   H2O + 1-dodecanoyl-sn-glycerol 3-phosphate → H+ + Dodecanoate (n-C12:0) + Glycerol 3-phosphate  (periplasm)
   Genes: ECW_m0567

173. Phospholipase A1 (phosphatidylglycerol, n-C12:0) (periplasm) (PLIPA1G120pp)
   H2O + Phosphatidylglycerol (didodecanoyl, n-C12:0) → H+ + 2-Acyl-sn-glycero-3-phosphoglycerol (n-C12:0) + Dodecanoate (n-C12:0)  (periplasm)
   Genes: ECW_m4123

174. Phospholipase A2 (phosphatidylglycerol, n-C12:0) (periplasm) (PLIPA2G120pp)
   H2O + Phosphatidylglycerol (didodecanoyl, n-C12:0) → H+ + Dodecanoate (n-C12:0) + 1-Acyl-sn-glycero-3-phosphoglycerol (n-C12:0)  (periplasm)
   Genes: ECW_m4123

175. Lysophospholipase L1 (2-acylglycerophosphoglycerol, n-C12:0) (periplasm) (LPLIPAL1G120pp)
   H2O + 1-Acyl-sn-glycero-3-phosphoglycerol (n-C12:0) → H+ + Dodecanoate (n-C12:0) + Glycerophosphoglycerol  (periplasm)
   Genes: ECW_m0567

176. Cardiolipin synthase (periplasmic, n-C14:0) (CLPNS140pp)
   2 Phosphatidylglycerol (ditetradecanoyl, n-C14:0) ⇌ Cardiolipin (tetratetradecanoyl, n-C14:0) + Glycerol  (periplasm)
   Genes: ECW_m1341 or ECW_m0845

177. Cardiolipin hydrolase (periplasm, n-C14:0) (CLPNH140pp)
   H2O + Cardiolipin (tetratetradecanoyl, n-C14:0) → H+ + 1,2-ditetradecanoyl-sn-glycerol 3-phosphate + Phosphatidylglycerol (ditetradecanoyl, n-C14:0)  (periplasm)

178. Phosphatidate phosphatase (periplasmic, n-C14:0) (PAPA140pp)
   H2O + 1,2-ditetradecanoyl-sn-glycerol 3-phosphate → 1,2-Diacyl-sn-glycerol (ditetradecanoyl, n-C14:0) + Phosphate  (periplasm)
   Genes: ECW_m1372

179. Phospholipase A1 (phosphatidate, n-C14:0) (periplasm) (PLIPA1A140pp), EC 3.1.1.32
   H2O + 1,2-ditetradecanoyl-sn-glycerol 3-phosphate → 2-tetradecanoyl-sn-glycerol 3-phosphate + Tetradecanoate (n-C14:0)  (periplasm)
   Genes: ECW_m4123

180. Phospholipase A2 (phosphatidate, n-C14:0) (periplasm) (PLIPA2A140pp), EC 3.1.1.4
   H2O + 1,2-ditetradecanoyl-sn-glycerol 3-phosphate → H+ + Tetradecanoate (n-C14:0) + 1-tetradecanoyl-sn-glycerol 3-phosphate  (periplasm)
   Genes: ECW_m4123

181. Lysophospholipase L1 (2-acylglycerophosphotidate, n-C14:0) (periplasm) (LPLIPAL1A140pp), EC 3.1.1.5
   H2O + 1-tetradecanoyl-sn-glycerol 3-phosphate → H+ + Tetradecanoate (n-C14:0) + Glycerol 3-phosphate  (periplasm)
   Genes: ECW_m0567

182. Phospholipase A1 (phosphatidylglycerol, n-C14:0) (periplasm) (PLIPA1G140pp)
   H2O + Phosphatidylglycerol (ditetradecanoyl, n-C14:0) → H+ + 2-Acyl-sn-glycero-3-phosphoglycerol (n-C14:0) + Tetradecanoate (n-C14:0)  (periplasm)
   Genes: ECW_m4123

183. Phospholipase A2 (phosphatidylglycerol, n-C14:0) (periplasm) (PLIPA2G140pp)
   H2O + Phosphatidylglycerol (ditetradecanoyl, n-C14:0) → H+ + Tetradecanoate (n-C14:0) + 1-Acyl-sn-glycero-3-phosphoglycerol (n-C14:0)  (periplasm)
   Genes: ECW_m4123

184. Lysophospholipase L1 (2-acylglycerophosphoglycerol, n-C14:0) (periplasm) (LPLIPAL1G140pp)
   H2O + 1-Acyl-sn-glycero-3-phosphoglycerol (n-C14:0) → H+ + Tetradecanoate (n-C14:0) + Glycerophosphoglycerol  (periplasm)
   Genes: ECW_m0567

185. Cardiolipin synthase (periplasmic, n-C14:1) (CLPNS141pp)
   2 Phosphatidylglycerol (ditetradec-7-enoyl, n-C14:1) ⇌ Cardiolipin (tetratetradec-7-enoyl, n-C14:1) + Glycerol  (periplasm)
   Genes: ECW_m0845 or ECW_m1341

186. Cardiolipin hydrolase (periplasm, n-C14:1) (CLPNH141pp)
   H2O + Cardiolipin (tetratetradec-7-enoyl, n-C14:1) → H+ + Phosphatidylglycerol (ditetradec-7-enoyl, n-C14:1) + 1,2-ditetradec-7-enoyl-sn-glycerol 3-phosphate  (periplasm)

187. Phosphatidate phosphatase (periplasmic, n-C14:1) (PAPA141pp)
   H2O + 1,2-ditetradec-7-enoyl-sn-glycerol 3-phosphate → 1,2-Diacyl-sn-glycerol (ditetradec-7-enoyl, n-C14:1) + Phosphate  (periplasm)
   Genes: ECW_m1372

188. Phospholipase A1 (phosphatidate, n-C14:1) (periplasm) (PLIPA1A141pp), EC 3.1.1.32
   H2O + 1,2-ditetradec-7-enoyl-sn-glycerol 3-phosphate → 2-tetradec-7-enoyl-sn-glycerol 3-phosphate + Tetradecenoate (n-C14:1)  (periplasm)
   Genes: ECW_m4123

189. Phospholipase A2 (phosphatidate, n-C14:1) (periplasm) (PLIPA2A141pp), EC 3.1.1.4
   H2O + 1,2-ditetradec-7-enoyl-sn-glycerol 3-phosphate → H+ + Tetradecenoate (n-C14:1) + 1-tetradec-7-enoyl-sn-glycerol 3-phosphate  (periplasm)
   Genes: ECW_m4123

190. Lysophospholipase L1 (2-acylglycerophosphotidate, n-C14:1) (periplasm) (LPLIPAL1A141pp), EC 3.1.1.5
   H2O + 1-tetradec-7-enoyl-sn-glycerol 3-phosphate → H+ + Tetradecenoate (n-C14:1) + Glycerol 3-phosphate  (periplasm)
   Genes: ECW_m0567

191. Phospholipase A1 (phosphatidylglycerol, n-C14:1) (periplasm) (PLIPA1G141pp)
   H2O + Phosphatidylglycerol (ditetradec-7-enoyl, n-C14:1) → H+ + 2-Acyl-sn-glycero-3-phosphoglycerol (n-C14:1) + Tetradecenoate (n-C14:1)  (periplasm)
   Genes: ECW_m4123

192. Phospholipase A2 (phosphatidylglycerol, n-C14:1) (periplasm) (PLIPA2G141pp)
   H2O + Phosphatidylglycerol (ditetradec-7-enoyl, n-C14:1) → H+ + Tetradecenoate (n-C14:1) + 1-Acyl-sn-glycero-3-phosphoglycerol (n-C14:1)  (periplasm)
   Genes: ECW_m4123

193. Lysophospholipase L1 (2-acylglycerophosphoglycerol, n-C14:1) (periplasm) (LPLIPAL1G141pp)
   H2O + 1-Acyl-sn-glycero-3-phosphoglycerol (n-C14:1) → H+ + Tetradecenoate (n-C14:1) + Glycerophosphoglycerol  (periplasm)
   Genes: ECW_m0567

194. Cardiolipin synthase (periplasmic, n-C16:1) (CLPNS161pp)
   2 Phosphatidylglycerol (dihexadec-9-enoyl, n-C16:1) ⇌ Cardiolipin (tetrahexadec-9-enoyl, n-C16:1) + Glycerol  (periplasm)
   Genes: ECW_m1341 or ECW_m0845

195. Cardiolipin hydrolase (periplasm, n-C16:1) (CLPNH161pp)
   Cardiolipin (tetrahexadec-9-enoyl, n-C16:1) + H2O → Phosphatidylglycerol (dihexadec-9-enoyl, n-C16:1) + H+ + 1,2-dihexadec-9-enoyl-sn-glycerol 3-phosphate  (periplasm)

196. Phosphatidate phosphatase (periplasmic, n-C16:1) (PAPA161pp)
   H2O + 1,2-dihexadec-9-enoyl-sn-glycerol 3-phosphate → 1,2-Diacyl-sn-glycerol (dihexadec-9-enoyl, n-C16:1) + Phosphate  (periplasm)
   Genes: ECW_m1372

197. Phospholipase A1 (phosphatidate, n-C16:1) (periplasm) (PLIPA1A161pp)
   H2O + 1,2-dihexadec-9-enoyl-sn-glycerol 3-phosphate → 2-hexadec-9-enoyl-sn-glycerol 3-phosphate + Hexadecenoate (n-C16:1)  (periplasm)
   Genes: ECW_m4123

198. Phospholipase A2 (phosphatidate, n-C16:1) (periplasm) (PLIPA2A161pp)
   H2O + 1,2-dihexadec-9-enoyl-sn-glycerol 3-phosphate → H+ + Hexadecenoate (n-C16:1) + 1-hexadec-9-enoyl-sn-glycerol 3-phosphate  (periplasm)
   Genes: ECW_m4123

199. Lysophospholipase L1 (2-acylglycerophosphotidate, n-C16:1) (periplasm) (LPLIPAL1A161pp)
   H2O + 1-hexadec-9-enoyl-sn-glycerol 3-phosphate → H+ + Hexadecenoate (n-C16:1) + Glycerol 3-phosphate  (periplasm)
   Genes: ECW_m0567

200. Phospholipase A1 (phosphatidylglycerol, n-C16:1) (periplasm) (PLIPA1G161pp)
   Phosphatidylglycerol (dihexadec-9-enoyl, n-C16:1) + H2O → H+ + 2-Acyl-sn-glycero-3-phosphoglycerol (n-C16:1) + Hexadecenoate (n-C16:1)  (periplasm)
   Genes: ECW_m4123

201. Phospholipase A2 (phosphatidylglycerol, n-C16:1) (periplasm) (PLIPA2G161pp)
   Phosphatidylglycerol (dihexadec-9-enoyl, n-C16:1) + H2O → H+ + Hexadecenoate (n-C16:1) + 1-Acyl-sn-glycero-3-phosphoglycerol (n-C16:1)  (periplasm)
   Genes: ECW_m4123

202. Lysophospholipase L1 (2-acylglycerophosphoglycerol, n-C16:1) (periplasm) (LPLIPAL1G161pp)
   H2O + 1-Acyl-sn-glycero-3-phosphoglycerol (n-C16:1) → H+ + Hexadecenoate (n-C16:1) + Glycerophosphoglycerol  (periplasm)
   Genes: ECW_m0567

203. Cardiolipin synthase (periplasmic, n-C18:0) (CLPNS180pp)
   2 Phosphatidylglycerol (dioctadecanoyl, n-C18:0) ⇌ Cardiolipin (tetraoctadecanoyl, n-C18:0) + Glycerol  (periplasm)
   Genes: ECW_m0845 or ECW_m1341

204. Cardiolipin hydrolase (periplasm, n-C18:0) (CLPNH180pp)
   H2O + Cardiolipin (tetraoctadecanoyl, n-C18:0) → H+ + 1,2-dioctadecanoyl-sn-glycerol 3-phosphate + Phosphatidylglycerol (dioctadecanoyl, n-C18:0)  (periplasm)

205. Phosphatidate phosphatase (periplasmic, n-C18:0) (PAPA180pp)
   H2O + 1,2-dioctadecanoyl-sn-glycerol 3-phosphate → 1,2-Diacyl-sn-glycerol (dioctadecanoyl, n-C18:0) + Phosphate  (periplasm)
   Genes: ECW_m1372

206. Phospholipase A1 (phosphatidate, n-C18:0) (periplasm) (PLIPA1A180pp), EC 3.1.1.32
   H2O + 1,2-dioctadecanoyl-sn-glycerol 3-phosphate → 2-octadecanoyl-sn-glycerol 3-phosphate + Octadecanoate (n-C18:0)  (periplasm)
   Genes: ECW_m4123

207. Phospholipase A2 (phosphatidate, n-C18:0) (periplasm) (PLIPA2A180pp), EC 3.1.1.4
   H2O + 1,2-dioctadecanoyl-sn-glycerol 3-phosphate → H+ + Octadecanoate (n-C18:0) + 1-octadecanoyl-sn-glycerol 3-phosphate  (periplasm)
   Genes: ECW_m4123

208. Lysophospholipase L1 (2-acylglycerophosphotidate, n-C18:0) (periplasm) (LPLIPAL1A180pp), EC 3.1.1.5
   H2O + 1-octadecanoyl-sn-glycerol 3-phosphate → H+ + Octadecanoate (n-C18:0) + Glycerol 3-phosphate  (periplasm)
   Genes: ECW_m0567

209. Phospholipase A1 (phosphatidylglycerol, n-C18:0) (periplasm) (PLIPA1G180pp)
   H2O + Phosphatidylglycerol (dioctadecanoyl, n-C18:0) → H+ + 2-Acyl-sn-glycero-3-phosphoglycerol (n-C18:0) + Octadecanoate (n-C18:0)  (periplasm)
   Genes: ECW_m4123

210. Phospholipase A2 (phosphatidylglycerol, n-C18:0) (periplasm) (PLIPA2G180pp)
   H2O + Phosphatidylglycerol (dioctadecanoyl, n-C18:0) → H+ + Octadecanoate (n-C18:0) + 1-Acyl-sn-glycero-3-phosphoglycerol (n-C18:0)  (periplasm)
   Genes: ECW_m4123

211. Lysophospholipase L1 (2-acylglycerophosphoglycerol, n-C18:0) (periplasm) (LPLIPAL1G180pp)
   H2O + 1-Acyl-sn-glycero-3-phosphoglycerol (n-C18:0) → H+ + Octadecanoate (n-C18:0) + Glycerophosphoglycerol  (periplasm)
   Genes: ECW_m0567

212. Cardiolipin synthase (periplasmic, n-C18:1) (CLPNS181pp)
   2 Phosphatidylglycerol (dioctadec-11-enoyl, n-C18:1) ⇌ Cardiolipin (tetraoctadec-11-enoyl, n-C18:1) + Glycerol  (periplasm)
   Genes: ECW_m0845 or ECW_m1341

213. Cardiolipin hydrolase (periplasm, n-C18:1) (CLPNH181pp)
   Cardiolipin (tetraoctadec-11-enoyl, n-C18:1) + H2O → Phosphatidylglycerol (dioctadec-11-enoyl, n-C18:1) + H+ + 1,2-dioctadec-11-enoyl-sn-glycerol 3-phosphate  (periplasm)

214. Phosphatidate phosphatase (periplasmic, n-C18:1) (PAPA181pp)
   H2O + 1,2-dioctadec-11-enoyl-sn-glycerol 3-phosphate → 1,2-Diacyl-sn-glycerol (dioctadec-11-enoyl, n-C18:1) + Phosphate  (periplasm)
   Genes: ECW_m1372

215. Phospholipase A1 (phosphatidate, n-C18:1) (periplasm) (PLIPA1A181pp)
   H2O + 1,2-dioctadec-11-enoyl-sn-glycerol 3-phosphate → 2-octadec-11-enoyl-sn-glycerol 3-phosphate + Octadecenoate (n-C18:1)  (periplasm)
   Genes: ECW_m4123

216. Phospholipase A2 (phosphatidate, n-C18:1) (periplasm) (PLIPA2A181pp)
   H2O + 1,2-dioctadec-11-enoyl-sn-glycerol 3-phosphate → H+ + Octadecenoate (n-C18:1) + 1-octadec-11-enoyl-sn-glycerol 3-phosphate  (periplasm)
   Genes: ECW_m4123

217. Lysophospholipase L1 (2-acylglycerophosphotidate, n-C18:1) (periplasm) (LPLIPAL1A181pp)
   H2O + 1-octadec-11-enoyl-sn-glycerol 3-phosphate → H+ + Octadecenoate (n-C18:1) + Glycerol 3-phosphate  (periplasm)
   Genes: ECW_m0567

218. Phospholipase A1 (phosphatidylglycerol, n-C18:1) (periplasm) (PLIPA1G181pp)
   Phosphatidylglycerol (dioctadec-11-enoyl, n-C18:1) + H2O → H+ + 2-Acyl-sn-glycero-3-phosphoglycerol (n-C18:1) + Octadecenoate (n-C18:1)  (periplasm)
   Genes: ECW_m4123

219. Phospholipase A2 (phosphatidylglycerol, n-C18:1) (periplasm) (PLIPA2G181pp)
   Phosphatidylglycerol (dioctadec-11-enoyl, n-C18:1) + H2O → H+ + Octadecenoate (n-C18:1) + 1-Acyl-sn-glycero-3-phosphoglycerol (n-C18:1)  (periplasm)
   Genes: ECW_m4123

220. Lysophospholipase L1 (2-acylglycerophosphoglycerol, n-C18:1) (periplasm) (LPLIPAL1G181pp)
   H2O + 1-Acyl-sn-glycero-3-phosphoglycerol (n-C18:1) → H+ + Octadecenoate (n-C18:1) + Glycerophosphoglycerol  (periplasm)
   Genes: ECW_m0567

221. Phosphatidylglycerol phosphate phosphatase (periplasm, n-C16:1) (PGPP161pp), EC 3.1.3.27
   H2O + Phosphatidylglycerophosphate (dihexadec-9-enoyl, n-C16:1) → Phosphatidylglycerol (dihexadec-9-enoyl, n-C16:1) + Phosphate  (periplasm)
   Genes: ECW_m0487 or ECW_m1372

222. Phosphatidylglycerol phosphate phosphatase (periplasm, n-C18:0) (PGPP180pp), EC 3.1.3.27
   H2O + Phosphatidylglycerophosphate (dioctadecanoyl, n-C18:0) → Phosphate + Phosphatidylglycerol (dioctadecanoyl, n-C18:0)  (periplasm)
   Genes: ECW_m0487 or ECW_m1372

223. Phosphatidylglycerol phosphate phosphatase (periplasm, n-C14:0) (PGPP120pp), EC 3.1.3.27
   H2O + Phosphatidylglycerophosphate (didodecanoyl, n-C12:0) → Phosphate + Phosphatidylglycerol (didodecanoyl, n-C12:0)  (periplasm)
   Genes: ECW_m0487 or ECW_m1372

224. Phosphatidylglycerol phosphate phosphatase (periplasm, n-C14:0) (PGPP140pp)
   H2O + Phosphatidylglycerophosphate (ditetradecanoyl, n-C14:0) → Phosphate + Phosphatidylglycerol (ditetradecanoyl, n-C14:0)  (periplasm)
   Genes: ECW_m0487 or ECW_m1372

225. Phosphatidylglycerol phosphate phosphatase (periplasm, n-C18:1) (PGPP181pp), EC 3.1.3.27
   H2O + Phosphatidylglycerophosphate (dioctadec-11-enoyl, n-C18:1) → Phosphatidylglycerol (dioctadec-11-enoyl, n-C18:1) + Phosphate  (periplasm)
   Genes: ECW_m0487 or ECW_m1372

226. Phosphatidylglycerol phosphate phosphatase (periplasm, n-C14:1) (PGPP141pp)
   H2O + Phosphatidylglycerophosphate (ditetradec-7-enoyl, n-C14:1) → Phosphate + Phosphatidylglycerol (ditetradec-7-enoyl, n-C14:1)  (periplasm)
   Genes: ECW_m0487 or ECW_m1372

227. Phospholipase A1 (phosphatidylethanolamine, n-C12:0) (periplasm) (PLIPA1E120pp)
   H2O + Phosphatidylethanolamine (didodecanoyl, n-C12:0) → H+ + 2-Acyl-sn-glycero-3-phosphoethanolamine (n-C12:0) + Dodecanoate (n-C12:0)  (periplasm)
   Genes: ECW_m4123

228. Phospholipase A1 (phosphatidylethanolamine, n-C14:0) (periplasm) (PLIPA1E140pp)
   H2O + Phosphatidylethanolamine (ditetradecanoyl, n-C14:0) → H+ + 2-Acyl-sn-glycero-3-phosphoethanolamine (n-C14:0) + Tetradecanoate (n-C14:0)  (periplasm)
   Genes: ECW_m4123

229. Phospholipase A1 (phosphatidylethanolamine, n-C14:1) (periplasm) (PLIPA1E141pp)
   H2O + Phosphatidylethanolamine (ditetradec-7-enoyl, n-C14:1) → H+ + 2-Acyl-sn-glycero-3-phosphoethanolamine (n-C14:1) + Tetradecenoate (n-C14:1)  (periplasm)
   Genes: ECW_m4123

230. Phospholipase A1 (phosphatidylethanolamine, n-C16:0) (periplasm) (PLIPA1E160pp), EC 3.1.1.32
   Phosphatidylethanolamine (dihexadecanoyl, n-C16:0) + H2O → H+ + 2-Acyl-sn-glycero-3-phosphoethanolamine (n-C16:0) + Hexadecanoate (n-C16:0)  (periplasm)
   Genes: ECW_m4123

231. Phospholipase A1 (phosphatidylethanolamine, n-C16:1) (periplasm) (PLIPA1E161pp)
   Phosphatidylethanolamine (dihexadec-9enoyl, n-C16:1) + H2O → H+ + 2-Acyl-sn-glycero-3-phosphoethanolamine (n-C16:1) + Hexadecenoate (n-C16:1)  (periplasm)
   Genes: ECW_m4123

232. Phospholipase A1 (phosphatidylethanolamine, n-C18:0) (periplasm) (PLIPA1E180pp), EC 3.1.1.32
   H2O + Phosphatidylethanolamine (dioctadecanoyl, n-C18:0) → H+ + 2-Acyl-sn-glycero-3-phosphoethanolamine (n-C18:0) + Octadecanoate (n-C18:0)  (periplasm)
   Genes: ECW_m4123

233. Phospholipase A1 (phosphatidylethanolamine, n-C18:1) (periplasm) (PLIPA1E181pp)
   Phosphatidylethanolamine (dioctadec-11-enoyl, n-C18:1) + H2O → H+ + 2-Acyl-sn-glycero-3-phosphoethanolamine (n-C18:1) + Octadecenoate (n-C18:1)  (periplasm)
   Genes: ECW_m4123

234. Phospholipase A2 (phosphatidylethanolamine, n-C12:0) (periplasm) (PLIPA2E120pp)
   H2O + Phosphatidylethanolamine (didodecanoyl, n-C12:0) → H+ + Dodecanoate (n-C12:0) + 1-Acyl-sn-glycero-3-phosphoethanolamine (n-C12:0)  (periplasm)
   Genes: ECW_m4123

235. Lysophospholipase L1 (2-acylglycerophosphoethanolamine, n-C12:0) (periplasm) (LPLIPAL1E120pp)
   H2O + 1-Acyl-sn-glycero-3-phosphoethanolamine (n-C12:0) → H+ + Dodecanoate (n-C12:0) + Sn-Glycero-3-phosphoethanolamine  (periplasm)
   Genes: ECW_m0567

236. Glycerophosphodiester phosphodiesterase (Glycerophosphoethanolamine) (GPDDA2pp), EC 3.1.4.2, 3.1.4.46
   H2O + Sn-Glycero-3-phosphoethanolamine → H+ + Ethanolamine + Glycerol 3-phosphate  (periplasm)
   Genes: ECW_m2433

237. Phospholipase A2 (phosphatidylethanolamine, n-C14:0) (periplasm) (PLIPA2E140pp)
   H2O + Phosphatidylethanolamine (ditetradecanoyl, n-C14:0) → H+ + Tetradecanoate (n-C14:0) + 1-Acyl-sn-glycero-3-phosphoethanolamine (n-C14:0)  (periplasm)
   Genes: ECW_m4123

238. Lysophospholipase L1 (2-acylglycerophosphoethanolamine, n-C14:0) (periplasm) (LPLIPAL1E140pp)
   H2O + 1-Acyl-sn-glycero-3-phosphoethanolamine (n-C14:0) → H+ + Tetradecanoate (n-C14:0) + Sn-Glycero-3-phosphoethanolamine  (periplasm)
   Genes: ECW_m0567

239. Phospholipase A2 (phosphatidylethanolamine, n-C14:1) (periplasm) (PLIPA2E141pp)
   H2O + Phosphatidylethanolamine (ditetradec-7-enoyl, n-C14:1) → H+ + Tetradecenoate (n-C14:1) + 1-Acyl-sn-glycero-3-phosphoethanolamine (n-C14:1)  (periplasm)
   Genes: ECW_m4123

240. Lysophospholipase L1 (2-acylglycerophosphoethanolamine, n-C14:1) (periplasm) (LPLIPAL1E141pp)
   H2O + 1-Acyl-sn-glycero-3-phosphoethanolamine (n-C14:1) → H+ + Tetradecenoate (n-C14:1) + Sn-Glycero-3-phosphoethanolamine  (periplasm)
   Genes: ECW_m0567

241. Phospholipase A2 (phosphatidylethanolamine, n-C16:0) (periplasm) (PLIPA2E160pp)
   Phosphatidylethanolamine (dihexadecanoyl, n-C16:0) + H2O → H+ + Hexadecanoate (n-C16:0) + 1-Acyl-sn-glycero-3-phosphoethanolamine (n-C16:0)  (periplasm)
   Genes: ECW_m4123

242. Lysophospholipase L1 (2-acylglycerophosphoethanolamine, n-C16:0) (periplasm) (LPLIPAL1E160pp)
   H2O + 1-Acyl-sn-glycero-3-phosphoethanolamine (n-C16:0) → H+ + Hexadecanoate (n-C16:0) + Sn-Glycero-3-phosphoethanolamine  (periplasm)
   Genes: ECW_m0567

243. Phospholipase A2 (phosphatidylethanolamine, n-C16:1) (periplasm) (PLIPA2E161pp)
   Phosphatidylethanolamine (dihexadec-9enoyl, n-C16:1) + H2O → H+ + Hexadecenoate (n-C16:1) + 1-Acyl-sn-glycero-3-phosphoethanolamine (n-C16:1)  (periplasm)
   Genes: ECW_m4123

244. Lysophospholipase L1 (2-acylglycerophosphoethanolamine, n-C16:1) (periplasm) (LPLIPAL1E161pp)
   H2O + 1-Acyl-sn-glycero-3-phosphoethanolamine (n-C16:1) → H+ + Hexadecenoate (n-C16:1) + Sn-Glycero-3-phosphoethanolamine  (periplasm)
   Genes: ECW_m0567

245. Phospholipase A2 (phosphatidylethanolamine, n-C18:0) (periplasm) (PLIPA2E180pp)
   H2O + Phosphatidylethanolamine (dioctadecanoyl, n-C18:0) → H+ + Octadecanoate (n-C18:0) + 1-Acyl-sn-glycero-3-phosphoethanolamine (n-C18:0)  (periplasm)
   Genes: ECW_m4123

246. Lysophospholipase L1 (2-acylglycerophosphoethanolamine, n-C18:0) (periplasm) (LPLIPAL1E180pp)
   H2O + 1-Acyl-sn-glycero-3-phosphoethanolamine (n-C18:0) → H+ + Octadecanoate (n-C18:0) + Sn-Glycero-3-phosphoethanolamine  (periplasm)
   Genes: ECW_m0567

247. Phospholipase A2 (phosphatidylethanolamine, n-C18:1) (periplasm) (PLIPA2E181pp)
   Phosphatidylethanolamine (dioctadec-11-enoyl, n-C18:1) + H2O → H+ + Octadecenoate (n-C18:1) + 1-Acyl-sn-glycero-3-phosphoethanolamine (n-C18:1)  (periplasm)
   Genes: ECW_m4123

248. Lysophospholipase L1 (2-acylglycerophosphoethanolamine, n-C18:1) (periplasm) (LPLIPAL1E181pp)
   H2O + 1-Acyl-sn-glycero-3-phosphoethanolamine (n-C18:1) → H+ + Octadecenoate (n-C18:1) + Sn-Glycero-3-phosphoethanolamine  (periplasm)
   Genes: ECW_m0567